Glyoxylate and dicarboxylate metabolism in Selenomonas ruminantium L14
Subsystem of AGORA2 Selenomonas ruminantium L14, a genome-scale metabolic model of Selenomonas ruminantium L14, version 2.01. It holds 8 reactions and 10 genes.

1. Formate Dehydrogenase, EC 1.2.1.2
   Formate + NAD+ → CO2 + NADH  (cytosol)
   Genes: Selenomonas_ruminantium_L14__.RAST.CDS.1773 or Selenomonas_ruminantium_L14__.RAST.CDS.1776 or Selenomonas_ruminantium_L14__.RAST.CDS.1775 or Selenomonas_ruminantium_L14__.RAST.CDS.2581 or Selenomonas_ruminantium_L14__.RAST.CDS.1772
   Rhea 15988; KEGG R00519; MetaNetX MNXR99475

2. Phosphoglycolate Phosphatase, EC 3.1.3.18
   2-phosphonatoglycolate(3-) + H2O → glycolate + phosphate  (cytosol)
   Genes: Selenomonas_ruminantium_L14__.RAST.CDS.2212
   MetaNetX MNXR4193

3. (R,R)-tartrate carboxy-lyase (D-glycerate-forming), irreversible
   H+ + L-tartrate → CO2 + D-glycerate  (cytosol)
   Genes: Selenomonas_ruminantium_L14__.RAST.CDS.1505 and Selenomonas_ruminantium_L14__.RAST.CDS.1505

4. tartronate semialdehyde reductase, NADP, EC 1.1.1.60
   2-Hydroxy-3-oxopropanoate + H+ + NADPH ⇌ D-glycerate + NADP+  (cytosol)
   Genes: Selenomonas_ruminantium_L14__.RAST.CDS.1594
   MetaNetX MNXR6034

5. L(+)-tartrate dehydratase, EC 4.2.1.32
   L-tartrate → H2O + Oxaloacetate  (cytosol)
   Genes: Selenomonas_ruminantium_L14__.RAST.CDS.1755 or Selenomonas_ruminantium_L14__.RAST.CDS.1754
   MetaNetX MNXR8544

6. tartrate dehydrogenase, EC 1.1.1.93
   NAD+ + L-tartrate ⇌ H+ + NADH + Oxaloglycolate  (cytosol)
   Genes: Selenomonas_ruminantium_L14__.RAST.CDS.1505 and Selenomonas_ruminantium_L14__.RAST.CDS.1505
   MetaNetX MNXR93883

7. meso-Tartaric acid:NAD+ oxidoreductase, EC 1.1.1.93
   NAD+ + meso-Tartrate ⇌ H+ + NADH + Oxaloglycolate  (cytosol)
   Genes: Selenomonas_ruminantium_L14__.RAST.CDS.1505 and Selenomonas_ruminantium_L14__.RAST.CDS.1505
   MetaNetX MNXR7120

8. tartronate semialdehyde reductase irreversible
   2-Hydroxy-3-oxopropanoate + H+ + NADH → D-glycerate + NAD+  (cytosol)
   Genes: Selenomonas_ruminantium_L14__.RAST.CDS.1594

Genes: Selenomonas_ruminantium_L14__.RAST.CDS.1773, Selenomonas_ruminantium_L14__.RAST.CDS.1776, Selenomonas_ruminantium_L14__.RAST.CDS.1775, Selenomonas_ruminantium_L14__.RAST.CDS.2581, Selenomonas_ruminantium_L14__.RAST.CDS.1772, Selenomonas_ruminantium_L14__.RAST.CDS.2212, Selenomonas_ruminantium_L14__.RAST.CDS.1505, Selenomonas_ruminantium_L14__.RAST.CDS.1755, Selenomonas_ruminantium_L14__.RAST.CDS.1754, Selenomonas_ruminantium_L14__.RAST.CDS.1594